One subsystem of Shewanella_sp__S8_bc8__testmultiplegenomes_RAST_fbamodel_SEED_model (TheMEMOLab/SalmonMicrobialGenomeAtlas_SMGA), a genome-scale metabolic model of Shewanella sp. S8: 9 reactions and 17 genes.
The model file names no subsystems; reactions are grouped by the subsystem or pathway that their identifiers have in BiGG, VMH, KEGG or MetaCyc, so a group may be only a fragment of its pathway.

- Isocitrate → Succinate + Glyoxalate in the cytosol_0. isocitrate glyoxylate lyase succinate forming (EC 4.1.3.1), encoded by Shewanella_sp._S8_bc8__testmultiplegenomes.RAST.CDS.4026.
- 4-Hydroxy-2-oxoglutarate ⇌ Pyruvate + Glyoxalate in the cytosol_0. 4 hydroxy 2 oxoglutarate glyoxylate lyase pyruvate forming (EC 4.1.3.16, 4.1.3.42), encoded by Shewanella_sp._S8_bc8__testmultiplegenomes.RAST.CDS.3240 and Shewanella_sp._S8_bc8__testmultiplegenomes.RAST.CDS.3240.
- 2 H2O + O2 → 2 H2O2 in the cytosol_0. hydrogen-peroxide:hydrogen-peroxide oxidoreductase (EC 1.11.1.21, 1.11.1.6), encoded by Shewanella_sp._S8_bc8__testmultiplegenomes.RAST.CDS.4397 or (Shewanella_sp._S8_bc8__testmultiplegenomes.RAST.CDS.565 or Shewanella_sp._S8_bc8__testmultiplegenomes.RAST.CDS.4375).
- NAD + Glycerate ⇌ NADH + H+ + Tartronate semialdehyde in the cytosol_0. Glycerate NAD plus oxidoreductase (EC 1.1.1.60), encoded by Shewanella_sp._S8_bc8__testmultiplegenomes.RAST.CDS.3613.
- NADP + Glycerate ⇌ NADPH + H+ + Tartronate semialdehyde in the cytosol_0. Glycerate NADP plus oxidoreductase (EC 1.1.1.60), encoded by Shewanella_sp._S8_bc8__testmultiplegenomes.RAST.CDS.3613.
- H2O + 10-Formyltetrahydrofolate → Formate + H+ + Tetrahydrofolate in the cytosol_0. 10-Formyltetrahydrofolate amidohydrolase (EC 3.5.1.10), encoded by Shewanella_sp._S8_bc8__testmultiplegenomes.RAST.CDS.3881.
- NAD + Formate → NADH + CO2 in the cytosol_0. Formate:NAD+ oxidoreductase (EC 1.17.1.9, 1.2.1.2), encoded by (Shewanella_sp._S8_bc8__testmultiplegenomes.RAST.CDS.1137 or Shewanella_sp._S8_bc8__testmultiplegenomes.RAST.CDS.1141 or Shewanella_sp._S8_bc8__testmultiplegenomes.RAST.CDS.727) or (Shewanella_sp._S8_bc8__testmultiplegenomes.RAST.CDS.730 or Shewanella_sp._S8_bc8__testmultiplegenomes.RAST.CDS.729) or Shewanella_sp._S8_bc8__testmultiplegenomes.RAST.CDS.728.
- 2-Oxoglutarate + L-Glutamine + 2 H+ + 2 Reducedferredoxin → 2 L-Glutamate + 2 Oxidizedferredoxin in the cytosol_0. L-Glutamate:ferredoxin oxidoreductase (transaminating) (EC 1.4.7.1), encoded by Shewanella_sp._S8_bc8__testmultiplegenomes.RAST.CDS.1615.
- H2O + 2-Phosphoglycolate → Phosphate + Glycolate in the cytosol_0. 2-Phosphoglycolate phosphohydrolase (EC 3.1.3.18), encoded by Shewanella_sp._S8_bc8__testmultiplegenomes.RAST.CDS.1172 or Shewanella_sp._S8_bc8__testmultiplegenomes.RAST.CDS.3023 or Shewanella_sp._S8_bc8__testmultiplegenomes.RAST.CDS.3023 or Shewanella_sp._S8_bc8__testmultiplegenomes.RAST.CDS.3625.

Subsystem: Glyoxylate and dicarboxylate metabolism